The Consensus Genome-Scale Metabolic Model of Yeast (hongzhonglu/digital_cell_course): Phenylalanine metabolism
Organism: Saccharomyces cerevisiae S288C
4 reactions and 7 genes.

1. aldehyde dehydrogenase (2-phenylethanol, NAD) (r_0169), EC 1.1.1.-, 1.1.1.1, 1.1.1.284
   H+ + NADH + phenylacetaldehyde -> 2-phenylethanol + NAD  (cytoplasm)
   Genes: ADH5 or SFA1 or ADH1
   Evidence: PMID 12702265

2. aldehyde dehydrogenase (2-phenylethanol, NAD) (r_0170), EC 1.1.1.1
   H+ + NADH + phenylacetaldehyde -> 2-phenylethanol + NAD  (mitochondrion)
   Genes: ADH4 or ADH3
   Evidence: PMID 12499363

3. aldehyde dehydrogenase (2-phenylethanol, NADP) (r_0171), EC 1.1.1.2
   H+ + NADPH + phenylacetaldehyde -> 2-phenylethanol + NADP(+)  (cytoplasm)
   Genes: ADH7 or ADH6
   Evidence: PMID 11742541, 12423374

4. R06790 (r_4568)
   H+ + phenylacetic acid -> 4-hydroxyphenyl acetate  (cytoplasm)
   Note: metabolites observed in metabolomics data (PR #156) | MetaNetX ID curated (PR #220)

Genes: ADH5, SFA1, ADH1, ADH4, ADH3, ADH7, ADH6